Arginine and proline metabolism in Brevibacillus laterosporus
Subsystem of Brevibacillus_laterosporus_GI-9_SEED_model (opencobra/COBRA.papers), a genome-scale metabolic model of Brevibacillus laterosporus. It holds 23 reactions and 26 genes.
The model file names no subsystems; reactions are grouped by the subsystem or pathway that their identifiers have in BiGG, VMH, KEGG or MetaCyc, so a group may be only a fragment of its pathway.

- 2-Oxoglutarate + N-Acetylornithine ⇌ L-Glutamate + 2-Acetamido-5-oxopentanoate in the cytosol_0. N2-Acetyl-L-ornithine:2-oxoglutarate aminotransferase (EC 2.6.1.11), encoded by BLGI_RS17640 or BLGI_RS00690.
- ATP + L-Glutamate ⇌ ADP + L-Glutamyl 5-phosphate in the cytosol_0. ATP:L-glutamate 5-phosphotransferase (EC 2.7.2.11), encoded by BLGI_RS07205.
- NADPH + H+ + L-Glutamyl 5-phosphate → NADP + Phosphate + L-Glutamate5-semialdehyde in the cytosol_0. L glutamate 5 semialdehyde NADP plus 5 oxidoreductase phosphorylating (EC 1.2.1.41), encoded by BLGI_RS07210.
- L-Glutamate5-semialdehyde → H2O + H+ + 1-Pyrroline-5-carboxylate in the cytosol_0. L-glutamate 5-semialdehyde dehydratase (spontaneous), encoded by unknown gene.
- FAD + L-Proline ⇌ FADH2 + 1-Pyrroline-5-carboxylate in the cytosol_0. Proline dehydrogenase (EC 1.5.99.8), encoded by BLGI_RS16440.
- NADP + L-Proline ⇌ NADPH + 2 H+ + 1-Pyrroline-5-carboxylate in the cytosol_0. L-Proline:NADP+ 5-oxidoreductase (EC 1.5.1.2), encoded by BLGI_RS07215.
- NAD + L-Proline ⇌ NADH + 2 H+ + 1-Pyrroline-5-carboxylate in the cytosol_0. L-Proline:NAD+ 5-oxidoreductase (EC 1.5.1.2), encoded by BLGI_RS07215.
- 2-Oxoglutarate + Ornithine ⇌ L-Glutamate + L-Glutamate5-semialdehyde in the cytosol_0. L-Ornithine:2-oxo-acid aminotransferase (EC 2.6.1.13), encoded by BLGI_RS19375.
- H2O + NAD + L-Glutamate5-semialdehyde → NADH + L-Glutamate + 2 H+ in the cytosol_0. L-Glutamate 5-semialdehyde:NAD+ oxidoreductase (EC 1.2.1.88, 1.5.1.12), encoded by BLGI_RS13105.
- H2O + 4-Guanidinobutanamide → NH3 + 4-Guanidinobutanoate in the cytosol_0. 4-Guanidinobutanamide amidohydrolase (EC 3.5.1.4), encoded by BLGI_RS15670.
- L-Arginine + H+ → CO2 + Agmatine in the cytosol_0. L arginine carboxy lyase agmatine forming (EC 4.1.1.19), encoded by BLGI_RS20805.
- H2O + Agmatine → Urea + Putrescine in the cytosol_0. Agmatine amidinohydrolase (EC 3.5.3.11), encoded by BLGI_RS10750.
- ATP + N-Acetyl-L-glutamate ⇌ ADP + n-acetylglutamyl-phosphate in the cytosol_0. ATP:N-acetyl-L-glutamate 5-phosphotransferase (EC 2.7.2.8), encoded by BLGI_RS17645.
- NADPH + H+ + n-acetylglutamyl-phosphate → NADP + Phosphate + 2-Acetamido-5-oxopentanoate in the cytosol_0. N acetyl L glutamate 5 semialdehyde NADP plus 5 oxidoreductase phosphrylating (EC 1.2.1.38), encoded by BLGI_RS17650.
- H2O + L-Arginine → Ornithine + Urea in the cytosol_0. L-Arginine amidinohydrolase (EC 3.5.3.1), encoded by BLGI_RS21910.
- Ornithine → NH3 + L-Proline in the cytosol_0. L ornithine ammonia lyase cyclizing L proline forming (EC 4.3.1.12), encoded by BLGI_RS05055 or BLGI_RS08735 or BLGI_RS01875 or BLGI_RS15010.
- O2 + 2-Oxoglutarate + L-Proline → CO2 + Succinate + trans-4-Hydroxy-L-proline in the cytosol_0. L-Proline,2-oxoglutarate:oxygen oxidoreductase (4-hydroxylating) (EC 1.14.11.2, 1.14.11.57), encoded by BLGI_RS02210.
- FAD + trans-4-Hydroxy-L-proline ⇌ FADH2 + 3-Hydroxy-L-1-pyrroline-5-carboxylate in the cytosol_0. trans 4 Hydroxy L proline acceptor oxidoreductase (EC 1.5.-.-), encoded by BLGI_RS16440.
- H2O + N-Acetylornithine ⇌ Acetate + Ornithine in the cytosol_0. N2-Acetyl-L-ornithine amidohydrolase (EC 3.5.1.14, 3.5.1.16), encoded by BLGI_RS15500.
- Ornithine + Carbamoylphosphate → Phosphate + H+ + Citrulline in the cytosol_0. Carbamoyl-phosphate:L-ornithine carbamoyltransferase (EC 2.1.3.3), encoded by BLGI_RS17625.
- H2O + NADP + 4-Aminobutanal → NADPH + 2 H+ + GABA in the cytosol_0. 4-Aminobutyraldehyde:NAD+ oxidoreductase (EC 1.2.1.3), encoded by BLGI_RS00815 or BLGI_RS05775 or BLGI_RS10595.
- H2O + NAD + 4-Aminobutanal → NADH + 2 H+ + GABA in the cytosol_0. 4-aminobutanal:NAD+ 1-oxidoreductase (EC 1.2.1.-, 1.2.1.19, 1.2.1.3), encoded by BLGI_RS10595 or BLGI_RS05775 or BLGI_RS00815.
- H2O + 3 H+ + Allophanate → 2 CO2 + 2 NH3 in the cytosol_0. Urea-1-carboxylate amidohydrolase (EC 3.5.1.54), encoded by BLGI_RS14245 and BLGI_RS14250.

Genes: BLGI_RS07205, BLGI_RS05055, BLGI_RS08735, BLGI_RS01875, BLGI_RS15010, BLGI_RS16440, BLGI_RS17640, BLGI_RS00690, BLGI_RS15670, BLGI_RS20805, BLGI_RS17645, BLGI_RS21910, BLGI_RS07215, BLGI_RS15500, BLGI_RS10750, BLGI_RS00815, BLGI_RS05775, BLGI_RS10595, BLGI_RS02210, BLGI_RS07210, BLGI_RS19375, BLGI_RS17650, BLGI_RS13105, BLGI_RS14245, BLGI_RS14250, BLGI_RS17625